Lactobacillus crispatus strain UMNLC22 (Tjmoutinho/Lactobacillus): Starch and sucrose metabolism
Organism: Lactobacillus crispatus
11 reactions and 10 genes.
The model file names no subsystems; reactions are grouped by the subsystem or pathway that their identifiers have in BiGG, VMH, KEGG or MetaCyc, so a group may be only a fragment of its pathway.

1. alpha,alpha-Trehalose:orthophosphate beta-D-glucosyltransferase (rxn01966_c), EC 2.4.1.64
   Phosphate + TRHL <-> D-Glucose + beta-D-Glucose 1-phosphate  (cytosol)
   Genes: 47770__SBML_DOTVSBML_DOT__peg_._1714

2. Maltose:phosphate 1-beta-D-glucosyltransferase (rxn01132_c), EC 2.4.1.8
   Phosphate + Maltose <-> D-Glucose + beta-D-Glucose 1-phosphate  (cytosol)
   Genes: 47770__SBML_DOTVSBML_DOT__peg_._1714

3. alpha,alpha-Trehalose-6-phosphate phosphoglucohydrolase (rxn00606_c), EC 3.2.1.122, 3.2.1.93
   H2O + Trehalose 6-phosphate <-> D-Glucose + D-glucose-6-phosphate  (cytosol)
   Genes: 47770__SBML_DOTVSBML_DOT__peg_._696

4. Maltodextrin glucosidase (maltotriose) (rxn05746_c), EC 2.4.1.8, 3.2.1.20
   H2O + Amylotriose <-> D-Glucose + Maltose  (cytosol)
   Genes: 47770__SBML_DOTVSBML_DOT__peg_._1716

5. maltose glucohydrolase (rxn00022_c), EC 3.2.1.20
   H2O + Maltose -> 2 D-Glucose  (cytosol)
   Genes: 47770__SBML_DOTVSBML_DOT__peg_._1716 or 47770__SBML_DOTVSBML_DOT__peg_._965

6. beta-D-Glucose 1-phosphate 1,6-phosphomutase (rxn01967_c), EC 5.4.2.6
   beta-D-Glucose 1-phosphate <-> beta-D-Glucose 6-phosphate  (cytosol)
   Genes: 47770__SBML_DOTVSBML_DOT__peg_._1713 or 47770__SBML_DOTVSBML_DOT__peg_._1713

7. cellobiose glucohydrolase (rxn00020_c), EC 3.2.1.21
   H2O + CELB -> 2 beta-D-Glucose  (cytosol)
   Genes: 47770__SBML_DOTVSBML_DOT__peg_._1777 or 47770__SBML_DOTVSBML_DOT__peg_._1885

8. Maltose-6'-phosphate 6-phosphoglucohydrolase (rxn00607_c), EC 3.2.1.122
   H2O + maltose-6-phosphate -> D-Glucose + D-glucose-6-phosphate  (cytosol)
   Genes: 47770__SBML_DOTVSBML_DOT__peg_._1177

9. cellobiose glucohydrolase (rxn00222_c), EC 3.2.1.21, 3.2.1.74
   H2O + CELB -> 2 D-Glucose  (cytosol)
   Genes: 47770__SBML_DOTVSBML_DOT__peg_._1777 or 47770__SBML_DOTVSBML_DOT__peg_._1885

10. sucrose:phosphate alpha-D-glucosyltransferase (rxn00577_c), EC 2.4.1.7
   Phosphate + Sucrose <-> D-Fructose + Glucose-1-phosphate  (cytosol)
   Genes: 47770__SBML_DOTVSBML_DOT__peg_._611

11. 3-phospho-D-glyceroyl-phosphate:alpha-D-glucose-1-phosphate 6-phosphotransferase (rxn01215_c), EC 2.7.1.106
   H+ + Glucose-1-phosphate + 1,3-Bisphospho-D-glycerate <-> 3-Phosphoglycerate + alpha-D-glucose-1,6-biphosphate  (cytosol)
   Genes: 47770__SBML_DOTVSBML_DOT__peg_._881

Genes: 47770__SBML_DOTVSBML_DOT__peg_._1716, 47770__SBML_DOTVSBML_DOT__peg_._965, 47770__SBML_DOTVSBML_DOT__peg_._1714, 47770__SBML_DOTVSBML_DOT__peg_._1777, 47770__SBML_DOTVSBML_DOT__peg_._1885, 47770__SBML_DOTVSBML_DOT__peg_._881, 47770__SBML_DOTVSBML_DOT__peg_._1713, 47770__SBML_DOTVSBML_DOT__peg_._696, 47770__SBML_DOTVSBML_DOT__peg_._1177, 47770__SBML_DOTVSBML_DOT__peg_._611